AGORA2 Streptococcus agalactiae CCUG 44074: Fatty acid biosynthesis
Organism: Streptococcus agalactiae CCUG 44074
3 reactions and 1 gene.

- 3-Hydroxy-OPC4-CoA + Nicotinamide adenine dinucleotide <=> 3-Oxo-OPC4-CoA + proton + Nicotinamide adenine dinucleotide - reduced in the cytosol. 3-Hydroxy-OPC4-CoA :NAD+ Oxidoreductase, encoded by SAG0069_RS118415.
- 3-Hydroxy-OPC6-CoA + Nicotinamide adenine dinucleotide <=> 3-Oxo-OPC6-CoA + proton + Nicotinamide adenine dinucleotide - reduced in the cytosol. 3-Hydroxy-OPC6-CoA:NAD+ Oxidoreductase, encoded by SAG0069_RS118415.
- 3-Hydroxy-OPC8-CoA + Nicotinamide adenine dinucleotide <=> 3-Oxo-OPC8-CoA + proton + Nicotinamide adenine dinucleotide - reduced in the cytosol. 3-Hydroxy-OPC8-CoA:NAD+ Oxidoreductase, encoded by SAG0069_RS118415.